One subsystem of Path2Models BMID000000142003, a genome-scale metabolic model of Ehrlichia canis (strain Jake): 4 reactions and 2 genes.
The model assigns no subsystems; reactions are grouped by the KEGG pathway of their KEGG reaction, so a group may be only a fragment of its pathway. Arrows are two-way because the pipeline did not curate directions.

reaction | equation | compartment | EC | gene rule | PMID
protein N6-(octanoyl)lysine:sulfur sulfurtransferase | 2 5'-deoxyadenosine + 2 L-methionine zwitterion + a [lipoyl-carrier protein] N6-lipoyl-L-lysine ⇌ 2 S-adenosyl-L-methionine + Protein N6-(octanoyl)lysine + 2 a sulfur acceptor | intracellular | 2.8.1.8 | Ecaj_0537 | -
octanoyl-[acp]:protein N6-octanoyltransferase | apoprotein + octanoyl-[acyl-carrier protein] ⇌ Protein N6-(octanoyl)lysine + holo-[acyl-carrier protein] | intracellular | 2.3.1.181 | Ecaj_0640 | -
lipoyl-[acp]:protein N6-lipoyltransferase | holo-[acyl-carrier protein] + a [lipoyl-carrier protein] N6-lipoyl-L-lysine ⇌ Lipoyl-[acp] + apoprotein | intracellular | 2.3.1.181 | Ecaj_0640 | -
octanoyl-[acp]:sulfur sulfurtransferase | 2 5'-deoxyadenosine + 2 L-methionine zwitterion + Lipoyl-[acp] ⇌ 2 S-adenosyl-L-methionine + 2 a sulfur acceptor + octanoyl-[acyl-carrier protein] | intracellular | 2.8.1.8 | Ecaj_0537 | -

Genes: Ecaj_0537, Ecaj_0640

Subsystem: Lipoic acid metabolism